# Sulfur relay system - Streptococcus agalactiae ILRI112
KEGG pathway sagr04122
Organism: Streptococcus agalactiae ILRI112 (Prokaryotes > Bacteria > Bacilli > Streptococcus)
Projected from a reference pathway through KEGG orthologs, so not all of it need apply to this organism.
Class: Genetic Information Processing > Folding, sorting and degradation

Interactions and regulation (reference wiring, genes placed by orthology)
SAIL_12100 [iscS]/SAIL_14280 [iscS] activates SAIL_14270 [thiI].

Genes
SAIL_12100: Cysteine desulfurase [K04487; EC 2.8.1.7]
SAIL_14280: Cysteine desulfurase [K04487; EC 2.8.1.7]
SAIL_21390: tRNA-specific 2-thiouridylase MnmA [K00566; EC 2.8.1.13]
SAIL_14270: tRNA S(4)U 4-thiouridine synthase (former ThiI) [K03151; EC 2.8.1.4]
